# Pentose phosphate pathway - Arthrobacter sp. 'calajunan' LS16
KEGG pathway arl00030
Organism: Arthrobacter sp. 'calajunan' LS16 (Prokaryotes > Bacteria > Actinomycetota > Arthrobacter)
The steps and any description are KEGG's general ones. This genome's genes are matched to them by orthology.
Only part of this genome's gene assignments is listed here.
Class: Metabolism > Carbohydrate metabolism

The pentose phosphate pathway is a process of glucose turnover that produces NADPH as reducing equivalents and pentoses as essential parts of nucleotides. There are two different phases in the pathway. One is irreversible oxidative phase in which glucose-6P is converted to ribulose-5P by oxidative decarboxylation, and NADPH is generated. The other is reversible non-oxidative phase in which phosphorylated sugars are interconverted to generate xylulose-5P, ribulose-5P, and ribose-5P. Phosphoribosyl pyrophosphate (PRPP) formed from ribose-5P is an activated compound used in the biosynthesis of histidine and purine/pyrimidine nucleotides. This pathway map also shows the Entner-Doudoroff pathway where 6-P-gluconate is dehydrated and then cleaved into pyruvate and glyceraldehyde-3P.

## Pentose phosphate pathway (Pentose phosphate cycle) (module M00004, complete in this genome)
1. beta-D-Glucose 6-phosphate => D-Glucono-1,5-lactone 6-phosphate. beta-D-Glucose 6-phosphate + NADP+ <=> D-Glucono-1,5-lactone 6-phosphate + NADPH + H+ (R02736, EC 1.1.1.363, 1.1.1.49). Catalysed by glucose-6-phosphate 1-dehydrogenase: AFL94_09975. Alternatively: beta-D-Glucose 6-phosphate + NAD+ <=> D-Glucono-1,5-lactone 6-phosphate + NADH + H+ (R10907, EC 1.1.1.363). Catalysed by glucose-6-phosphate 1-dehydrogenase: AFL94_09975.
2. D-Glucono-1,5-lactone 6-phosphate => 6-Phospho-D-gluconate. D-Glucono-1,5-lactone 6-phosphate + H2O <=> 6-Phospho-D-gluconate (R02035, EC 3.1.1.31). Catalysed by 6-phosphogluconolactonase: AFL94_09985.
3. 6-Phospho-D-gluconate => D-Ribulose 5-phosphate. 6-Phospho-D-gluconate + NADP+ <=> D-Ribulose 5-phosphate + CO2 + NADPH + H+ (R01528, EC 1.1.1.44). Catalysed by 6-phosphogluconate dehydrogenase: AFL94_07740. Alternatively: 6-Phospho-D-gluconate + NAD+ <=> D-Ribulose 5-phosphate + CO2 + NADH + H+ (R10221, EC 1.1.1.343). Catalysed by 6-phosphogluconate dehydrogenase: AFL94_07740.
4. D-Ribulose 5-phosphate <=> D-Xylulose 5-phosphate (R01529, EC 5.1.3.1). Catalysed by ribulose-phosphate 3-epimerase: AFL94_10370.
5. From the product of step 3: D-Ribulose 5-phosphate <=> D-Ribose 5-phosphate. D-Ribose 5-phosphate <=> D-Ribulose 5-phosphate (R01056, EC 5.3.1.6). Catalysed by ribose 5-phosphate isomerase B: AFL94_09795.
6. D-Ribose 5-phosphate + D-Xylulose 5-phosphate <=> Sedoheptulose 7-phosphate + D-Glyceraldehyde 3-phosphate. Sedoheptulose 7-phosphate + D-Glyceraldehyde 3-phosphate <=> D-Ribose 5-phosphate + D-Xylulose 5-phosphate (R01641, EC 2.2.1.1). Catalysed by transketolase: AFL94_09960.
7. Sedoheptulose 7-phosphate + D-Glyceraldehyde 3-phosphate <=> D-Erythrose 4-phosphate + D-Fructose 6-phosphate (R08575, EC 2.2.1.2). Catalysed by transaldolase: AFL94_09965.
8. D-Erythrose 4-phosphate + D-Xylulose 5-phosphate <=> D-Fructose 6-phosphate + D-Glyceraldehyde 3-phosphate. D-Fructose 6-phosphate + D-Glyceraldehyde 3-phosphate <=> D-Erythrose 4-phosphate + D-Xylulose 5-phosphate (R01067, EC 2.2.1.1). Catalysed by transketolase: AFL94_09960.
9. D-Fructose 6-phosphate <=> alpha-D-Glucose 6-phosphate. alpha-D-Glucose 6-phosphate <=> D-Fructose 6-phosphate (R13199, EC 5.3.1.9). Catalysed by glucose-6-phosphate isomerase: AFL94_09970.
10. alpha-D-Glucose 6-phosphate <=> beta-D-Glucose 6-phosphate (R02739, EC 5.3.1.9). Catalysed by glucose-6-phosphate isomerase: AFL94_09970.

## Formaldehyde assimilation, ribulose monophosphate pathway (module M00345, partly present)
1. D-Ribulose 5-phosphate + Formaldehyde <=> D-arabino-Hex-3-ulose 6-phosphate. Reaction R05338.
2. D-arabino-Hex-3-ulose 6-phosphate <=> D-Fructose 6-phosphate. Reaction R05339.
3. D-Fructose 6-phosphate => D-Fructose 1,6-bisphosphate. ATP + D-Fructose 6-phosphate <=> ADP + D-Fructose 1,6-bisphosphate (R00756, EC 2.7.1.11). Catalysed by ATP-dependent phosphofructokinase / diphosphate-dependent phosphofructokinase: AFL94_12230.
4. D-Fructose 1,6-bisphosphate <=> D-Glyceraldehyde 3-phosphate. D-Fructose 1,6-bisphosphate <=> Glycerone phosphate + D-Glyceraldehyde 3-phosphate (R01068, EC 4.1.2.13). Catalysed by fructose-bisphosphate aldolase, class II: AFL94_01015, AFL94_04240.

## Further reactions
D-Ribose 5-phosphate <=> 5-Phospho-alpha-D-ribose 1-diphosphate. ATP + D-Ribose 5-phosphate <=> AMP + 5-Phospho-alpha-D-ribose 1-diphosphate (R01049, EC 2.7.6.1). Catalysed by ribose-phosphate pyrophosphokinase: AFL94_03805.
D-Fructose 6-phosphate <=> D-Fructose 1,6-bisphosphate. Diphosphate + D-Fructose 6-phosphate <=> Orthophosphate + D-Fructose 1,6-bisphosphate (R00764, EC 2.7.1.90). Catalysed by ATP-dependent phosphofructokinase / diphosphate-dependent phosphofructokinase: AFL94_12230.
D-Fructose 1,6-bisphosphate => D-Fructose 6-phosphate. D-Fructose 1,6-bisphosphate + H2O <=> D-Fructose 6-phosphate + Orthophosphate (R00762, EC 3.1.3.11). Catalysed by fructose-1,6-bisphosphatase II: AFL94_03640.
alpha-D-Glucose 6-phosphate <=> beta-D-Fructose 6-phosphate (R02740, EC 5.3.1.9). Catalysed by glucose-6-phosphate isomerase: AFL94_09970.
D-Gluconic acid => 6-Phospho-D-gluconate. ATP + D-Gluconic acid <=> ADP + 6-Phospho-D-gluconate (R01737, EC 2.7.1.12). Catalysed by gluconokinase: AFL94_07755.
D-Ribose <=> D-Ribose 5-phosphate. ATP + D-Ribose <=> ADP + D-Ribose 5-phosphate (R01051, EC 2.7.1.15). Catalysed by ribokinase: AFL94_14055.
alpha-D-Ribose 1-phosphate <=> D-Ribose 5-phosphate (R01057, EC 5.4.2.2). Catalysed by phosphoglucomutase: AFL94_00275.
2-Deoxy-D-ribose 5-phosphate <=> D-Glyceraldehyde 3-phosphate. 2-Deoxy-D-ribose 5-phosphate <=> D-Glyceraldehyde 3-phosphate + Acetaldehyde (R01066, EC 4.1.2.4). Catalysed by deoxyribose-phosphate aldolase: AFL94_03870.
Deoxyribose <=> 2-Deoxy-D-ribose 5-phosphate. 2-Deoxy-D-ribose 5-phosphate + ADP <=> Deoxyribose + ATP (R02750, EC 2.7.1.15). Catalysed by ribokinase: AFL94_14055.

## Modules complete in this genome
Pentose phosphate pathway (Pentose phosphate cycle) (M00004)
PRPP biosynthesis, ribose-5P => PRPP (M00005)
Pentose phosphate pathway, oxidative phase, glucose-6P => ribulose-5P (M00006)
Pentose phosphate pathway, non-oxidative phase, fructose-6P => ribose-5P (M00007)
